Pathway: Pyruvate metabolism - Porphyrobacter sp. CACIAM 03H1
KEGG pathway porc00620
Organism: Porphyrobacter sp. CACIAM 03H1 (Prokaryotes > Bacteria > Alphaproteobacteria > Porphyrobacter)
Derived from the reference map by orthology, which does not show that the pathway is active here.
Only part of this genome's gene assignments is listed here.
Class: Metabolism > Carbohydrate metabolism

[CAM (Crassulacean acid metabolism), light (module M00169, complete in this genome)]
1) (S)-Malate <=> Pyruvate + CO2. (S)-Malate + NADP+ <=> Pyruvate + CO2 + NADPH + H+ (R00216, EC 1.1.1.40). Catalysed by malate dehydrogenase (oxaloacetate-decarboxylating)(NADP+): CBR61_01240.
2) Pyruvate <=> Phosphoenolpyruvate. ATP + Pyruvate + Orthophosphate <=> AMP + Phosphoenolpyruvate + Diphosphate (R00206, EC 2.7.9.1). Catalysed by pyruvate, orthophosphate dikinase: CBR61_10405.

[Further reactions]
  Pyruvate + Thiamin diphosphate => 2-(alpha-Hydroxyethyl)thiamine diphosphate. Pyruvate + Thiamin diphosphate <=> 2-(alpha-Hydroxyethyl)thiamine diphosphate + CO2 (R00014, EC 1.2.4.1). Catalysed by pyruvate dehydrogenase E1 component subunit alpha: pdhA (CBR61_10870); pyruvate dehydrogenase E1 component subunit beta: CBR61_10865.
  2-(alpha-Hydroxyethyl)thiamine diphosphate + Enzyme N6-(lipoyl)lysine <=> [Dihydrolipoyllysine-residue acetyltransferase] S-acetyldihydrolipoyllysine + Thiamin diphosphate (R03270, EC 1.2.4.1). Catalysed by pyruvate dehydrogenase E1 component subunit alpha: pdhA; pyruvate dehydrogenase E1 component subunit beta: CBR61_10865.
  Enzyme N6-(dihydrolipoyl)lysine <=> Enzyme N6-(lipoyl)lysine. Enzyme N6-(dihydrolipoyl)lysine + NAD+ <=> Enzyme N6-(lipoyl)lysine + NADH + H+ (R07618, EC 1.8.1.4). Catalysed by dihydrolipoyl dehydrogenase: lpdA (CBR61_10690), lpdA (CBR61_12300).
  Oxaloacetate <=> (S)-Malate. (S)-Malate + NAD+ <=> Oxaloacetate + NADH + H+ (R00342, EC 1.1.1.37). Catalysed by malate dehydrogenase: mdh (CBR61_12275).
  Phosphoenolpyruvate => Pyruvate. ATP + Pyruvate <=> ADP + Phosphoenolpyruvate (R00200, EC 2.7.1.40). Catalysed by pyruvate kinase: pyk (CBR61_00150).
  Acetate <=> Acetyl adenylate. ATP + Acetate <=> Diphosphate + Acetyl adenylate (R00316, EC 6.2.1.1). Catalysed by acetyl-CoA synthetase: acs (CBR61_06150).
  Acetyl adenylate <=> Acetyl-CoA. Acetyl adenylate + CoA <=> AMP + Acetyl-CoA (R00236, EC 6.2.1.1). Catalysed by acetyl-CoA synthetase: acs.
  Acetyl-CoA => Acetoacetyl-CoA. 2 Acetyl-CoA <=> CoA + Acetoacetyl-CoA (R00238, EC 2.3.1.9). Catalysed by acetyl-CoA C-acetyltransferase: CBR61_11125.
  Acetyl-CoA => Malonyl-CoA. ATP + Acetyl-CoA + HCO3- <=> ADP + Orthophosphate + Malonyl-CoA (R00742, EC 6.4.1.2). Catalysed by acetyl-CoA carboxylase, biotin carboxylase subunit: accC (CBR61_07965); acetyl-CoA carboxylase biotin carboxyl carrier protein: accB (CBR61_07970).
  Acetyl-CoA => alpha-Isopropylmalate. alpha-Isopropylmalate + CoA <=> Acetyl-CoA + 3-Methyl-2-oxobutanoic acid + H2O (R01213, EC 2.3.3.13). Catalysed by 2-isopropylmalate synthase: leuA (CBR61_09970).
  Oxaloacetate <=> Phosphoenolpyruvate. ATP + Oxaloacetate <=> ADP + Phosphoenolpyruvate + CO2 (R00341, EC 4.1.1.49). Catalysed by phosphoenolpyruvate carboxykinase (ATP): CBR61_07060.
  Phosphoenolpyruvate => Pyruvate. Nucleoside triphosphate + Pyruvate <=> NDP + Phosphoenolpyruvate (R02320, EC 2.7.1.40). Catalysed by pyruvate kinase: pyk.
  (S)-Malate <=> Fumarate. (S)-Malate <=> Fumarate + H2O (R01082, EC 4.2.1.2). Catalysed by fumarate hydratase, class II: fumC (CBR61_02150).
  Ethanol <=> Acetaldehyde. Ethanol + NAD+ <=> Acetaldehyde + NADH + H+ (R00754, EC 1.1.1.1). Catalysed by S-(hydroxymethyl)glutathione dehydrogenase / alcohol dehydrogenase: CBR61_03875, CBR61_05310.
  (R)-S-Lactoylglutathione => (R)-Lactate. (R)-S-Lactoylglutathione + H2O <=> Glutathione + (R)-Lactate (R01736, EC 3.1.2.6). Catalysed by hydroxyacylglutathione hydrolase: gloB (CBR61_11885).

[Modules complete in this genome]
  CAM (Crassulacean acid metabolism), light (M00169)
